One subsystem of Collinsella_aerofaciens_MODEL (pavan-kumar-s/community_modelling), a genome-scale metabolic model of Collinsella aerofaciens: 3 reactions and 1 gene.
The model file names no subsystems; reactions are grouped by the subsystem or pathway that their identifiers have in BiGG, VMH, KEGG or MetaCyc, so a group may be only a fragment of its pathway.

1. hydrogen transport via diffusion (extracellular to periplasm)
   H2 [cytosol] ⇌ H2 [extracellular space]
   MetaNetX MNXR100495

2. chloride (Cl-1) transport via diffusion (extracellular to periplasm)
   Cl- [cytosol] ⇌ Cl- [extracellular space]
   Genes: Collinsella_aerofaciens.CDS.1324 or Collinsella_aerofaciens.CDS.1324
   MetaNetX MNXR96797

3. Nicotinate transport (Plasma membrane)
   Niacin [extracellular space] ⇌ Niacin [cytosol]
   MetaNetX MNXR101808

Subsystem: Transport, Outer Membrane Porin